One subsystem of KBase model GCF_001021385.1, a genome-scale metabolic model of Mycobacterium sp. EPa45: 16 reactions and 18 genes.
The model file names no subsystems; reactions are grouped by the subsystem or pathway that their identifiers have in BiGG, VMH, KEGG or MetaCyc, so a group may be only a fragment of its pathway.

reaction | equation | compartment | EC | gene rule | PMID
beta-D-Glucose:NAD+ 1-oxoreductase | NAD + beta-D-Glucose <-> NADH + H+ + Gluconolactone | cytosol | 1.1.1.118, 1.1.1.47 | AB431_RS11095 and AB431_RS20940 | -
beta-D-Glucose:NADP+ 1-oxoreductase | NADP + beta-D-Glucose <-> NADPH + H+ + Gluconolactone | cytosol | 1.1.1.119, 1.1.1.47 | AB431_RS11095 and AB431_RS20940 | -
D-Glucono-1,5-lactone lactonohydrolase | H2O + Gluconolactone -> H+ + GLCN | cytosol | 3.1.1.17 | AB431_RS22880 | -
ATP:D-Gluconate 6-phosphotransferase | ATP + GLCN <-> ADP + H+ + 6-Phospho-D-gluconate | cytosol | 2.7.1.12 | AB431_RS14895 | -
6-Phospho-D-gluconate:NADP+ 2-oxidoreductase (decarboxylating) | NADP + 6-Phospho-D-gluconate -> NADPH + CO2 + D-Ribulose5-phosphate | cytosol | 1.1.1.351, 1.1.1.44 | AB431_RS18370 and AB431_RS16970 and AB431_RS00015 | -
D-ribose-5-phosphate aldose-ketose-isomerase | ribose-5-phosphate <-> D-Ribulose5-phosphate | cytosol | 5.3.1.6 | AB431_RS20605 | -
D-Ribulose-5-phosphate 3-epimerase | D-Ribulose5-phosphate <-> D-Xylulose5-phosphate | cytosol | 5.1.3.1 | AB431_RS13295 | -
D-Xylulose 5-phosphate D-glyceraldehyde-3-phosphate-lyase (adding phosphate; acetyl-phosphate-forming) | Phosphate + D-Xylulose5-phosphate -> H2O + Glyceraldehyde3-phosphate + Acetylphosphate | cytosol | 4.1.2.22, 4.1.2.9 | AB431_RS16850 | -
sedoheptulose-7-phosphate:D-glyceraldehyde-3-phosphate glyceronetransferase | Glyceraldehyde3-phosphate + Sedoheptulose7-phosphate <-> D-fructose-6-phosphate + D-Erythrose4-phosphate | cytosol | 2.2.1.2 | AB431_RS13455 | -
2-deoxy-D-ribose-5-phosphate acetaldehyde-lyase (D-glyceraldehyde-3-phosphate-forming) | deoxyribose-5-phosphate <-> Acetaldehyde + Glyceraldehyde3-phosphate | cytosol | 4.1.2.4 | AB431_RS03715 | -
Sedoheptulose-7-phosphate:D-glyceraldehyde-3-phosphate glycolaldehyde transferase | Glyceraldehyde3-phosphate + Sedoheptulose7-phosphate <-> ribose-5-phosphate + D-Xylulose5-phosphate | cytosol | 2.2.1.1 | AB431_RS13460 | -
ATP:D-ribose 5-phosphotransferase | ATP + D-Ribose <-> ADP + H+ + ribose-5-phosphate | cytosol | 2.7.1.15 | AB431_RS20205 | -
ATP:D-ribose-5-phosphate diphosphotransferase | ATP + ribose-5-phosphate <-> AMP + H+ + PRPP | cytosol | 2.7.6.1 | AB431_RS23580 | -
Deoxyribokinase | ADP + H+ + deoxyribose-5-phosphate <-> ATP + Thyminose | cytosol | 2.7.1.15 | AB431_RS20205 | -
beta-D-Glucose-6-phosphate:NADP+ 1-oxoreductase | NADP + beta-D-Glucose 6-phosphate <-> NADPH + H+ + 6-phospho-D-glucono-1-5-lactone | cytosol | 1.1.1.49 | AB431_RS13450 and AB431_RS18375 | -
6-Phospho-D-glucono-1,5-lactone lactonohydrolase | H2O + 6-phospho-D-glucono-1-5-lactone -> H+ + 6-Phospho-D-gluconate | cytosol | 3.1.1.31 | AB431_RS13440 | -

Subsystem: Pentose phosphate pathway